. (ModelSEED/MicrobiomeNotebooks): Reactions with no subsystem (part 1 of 2)
Organism: Alistipes finegoldii DSM 17242
240 reactions and 204 genes.

1. palmitoyl-lipoteichoic acid synthesis (n=24), linked, glucose substituted, EC 2.4.1.52
   24 UDP-glucose + Palmitoyllipoteichoic acid (n=24), linked, unsubstituted <-> 24 UDP + Palmitoyllipoteichoic acid (n=24), linked, glucose substituted  (cytosol)
   Genes: LHJMMB_06120

2. FACOAL160(ISO), EC 6.2.1.3
   ATP + CoA + fa6 -> PPi + AMP + fa6coa  (cytosol)
   Genes: LHJMMB_01845 or LHJMMB_13100 or LHJMMB_15870

3. [Acyl-carrier-protein] acetyltransferase
   CoA + Myristoyl-ACP <-> Myristoyl-CoA + ACP  (cytosol)
   Genes: LHJMMB_12715

4. stearyl-ACP:[acyl-carrier-protein] transferase, EC 2.3.1.3
   CoA + H+ + Octodecanoyl-ACP <-> strcoa + ACP  (cytosol)
   Genes: LHJMMB_13730

5. acyl-[acyl-carrier-protein] synthetase  (n-C16:1), EC 6.2.1.20
   ATP + ACP + hexadecenoate -> PPi + AMP + 2 H+ + Hexadecenoyl-ACP  (cytosol)
   Genes: LHJMMB_01270 or LHJMMB_07640 or LHJMMB_07670

6. laurate-[acyl-carrier-protein] ligase, EC 6.2.1.20
   ATP + ddca + ACP -> PPi + AMP + H+ + Dodecanoyl-ACP  (cytosol)
   Genes: LHJMMB_01270 or LHJMMB_07640 or LHJMMB_07670

7. glycerol-3-phosphate acyltransferase (C12:0), EC 2.3.1.15
   Glycerol-3-phosphate + Dodecanoyl-ACP -> ACP + 1-dodecanoyl-sn-glycerol 3-phosphate  (cytosol)
   Genes: LHJMMB_01270 or LHJMMB_07640 or LHJMMB_07670

8. acyl-[acyl-carrier-protein] synthetase  (n-C14:1), EC 6.2.1.20
   ATP + ACP + tetradecenoate -> PPi + AMP + 2 H+ + Tetradecenoyl-ACP  (cytosol)
   Genes: LHJMMB_01270 or LHJMMB_07640 or LHJMMB_07670

9. glycerol-3-phosphate acyltransferase (C14:1), EC 2.3.1.15
   2 H+ + Glycerol-3-phosphate + Tetradecenoyl-ACP -> ACP + 1-tetradec-7-enoyl-sn-glycerol 3-phosphate  (cytosol)
   Genes: LHJMMB_01270 or LHJMMB_07640 or LHJMMB_07670

10. GramNegativeBiomass
   0.0332 DNA + 0.6256 Protein + 0.2202 mRNA + 0.00548423 CoM + 0.00548423 5-O-({[(2S)-1-{[(1S)-1-carboxylato-4-{[(1S)-1-carboxylato-4-{[(1S)-1,3-dicarboxylatopropyl]amino}-4-oxobutyl]amino}-4-oxobutyl]amino}-1-oxopropan-2-yl]oxy}phosphinato)-1-deoxy-1-(8-hydroxy-2,4-dioxo-2H-pyrimido[4,5-b]quinolin-3-id-10(4H)-yl)-D-ribitol + 0.00548423 Calomide + 0.00548423 HTP + 0.00548423 Tetrahydrofolate + 0.00548423 Acetyl-CoA + 0.00548423 CoA + 0.00548423 NAD + 0.00548423 NADH + 0.00548423 NADP + 0.00548423 NADPH + 0.00548423 Succinyl-CoA + 0.00548423 methanofuran b + 0.00548423 Putrescine + 0.00548423 Spermidine + 0.00548423 ACP + 0.0106068 2,3-bis-O-geranylgeranyl-sn-glycero-1-phosphoethanolamine + 0.0106068 (2S)-2,3-bis{[(3R,7R,11R)-3,7,11,15-tetramethylhexadecyl]oxy}propyl (1S,2R,3S,4S,5R,6R)-2,3,4,6-tetrahydroxy-5-(phosphonatooxy)cyclohexyl phosphate + 0.0106068 2,3-O-diphytanyl-sn-glycero-1-phospho-myo-inositol + 0.0106068 2,3-O-phytanyl-sn-glycero-1-phosphoethanolamine + 0.0106068 (2S,8S,12E,16E,20E)-2-azaniumyl-13,17,21,25-tetramethyl-5-oxido-8-{[(2E,6E,10E)-3,7,11,15-tetramethylhexadeca-2,6,10,14-tetraen-1-yl]oxy}-4,6,10-trioxa-5-phosphahexacosa-12,16,20,24-tetraen-1-oate 5-oxide + 0.0106068 (2S,8S,13R,17R,21R)-2-azaniumyl-13,17,21,25-tetramethyl-5-oxido-8-{[(3R,7R,11R)-3,7,11,15-tetramethylhexadecyl]oxy}-4,6,10-trioxa-5-phosphahexacosan-1-oate 5-oxide + 0.00432681 UDP-glucose + 0.00432681 UDP-galactose + 0.00432681 UDP-N-acetyl-D-galactosamine + 0.00432681 UDPglucuronate + 40 ATP + 40 H2O -> 0.00548423 Dimethylbenzimidazole + 0.00548423 Cobinamide + 39.9945 ADP + 0.00548423 apo-ACP + 39.9945 Phosphate + 40 H+ + Biomass  (cytosol)

11. aminopeptidase, EC 3.4.13.18
   H2O + gly-asp-L <-> Glycine + L-Aspartate  (cytosol)
   Genes: LHJMMB_08570

12. Gly-Phe aminopeptidase, EC 3.4.11.2
   H2O + Gly-Phe <-> Glycine + L-Phenylalanine  (cytosol)
   Genes: LHJMMB_08570

13. aminopeptidase, EC 3.4.13.18
   H2O + L-alanylglycine <-> Glycine + L-Alanine  (cytosol)
   Genes: LHJMMB_08570

14. Gly-Try aminopeptidase, EC 3.4.11.2
   H2O + Gly-Tyr <-> Glycine + L-Tyrosine  (cytosol)
   Genes: LHJMMB_08570

15. aminopeptidase, EC 3.4.13.18
   H2O + Gly-Gln <-> Glycine + L-Glutamine  (cytosol)
   Genes: LHJMMB_08570

16. Gly-Cys aminopeptidase, EC 3.4.11.2
   H2O + Gly-Cys <-> Glycine + L-Cysteine  (cytosol)
   Genes: LHJMMB_08570

17. methionyl aminopeptidase
   H2O + gly-glu-L <-> L-Glutamate + Glycine  (cytosol)
   Genes: LHJMMB_08570

18. 10-Formyltetrahydrofolate:L-glutamate ligase (ADP-forming), EC 6.3.2.12, 6.3.2.17
   ATP + L-Glutamate + 10-Formyltetrahydrofolate -> ADP + Phosphate + H+ + 10-Formyl-THF-L-glutamate  (cytosol)
   Genes: LHJMMB_06515 and LHJMMB_06515

19. Protein synthesis (B. subtilis)
   0.760143 L-Alanine + 27.7021 H2O + 35.617 ATP + 0.437749 L-Arginine + 0.356744 L-Asparagine + 0.356744 L-Aspartate + 0.135503 L-Cysteine + 0.38947 L-Glutamine + 0.38947 L-Glutamate + 0.9066 Glycine + 0.140237 L-Histidine + 0.429905 L-Isoleucine + 0.666697 L-Leucine + 0.507799 L-Lysine + 0.227461 L-Methionine + 0.274117 L-Phenylalanine + 0.327128 L-Proline + 0.319284 L-Serine + 0.375405 L-Threonine + 0.0841142 L-Tryptophan + 0.204066 L-Tyrosine + 0.626262 L-Valine -> Protein + 35.617 ADP + 35.617 Phosphate + 35.617 H+  (cytosol)
   Genes: LHJMMB_14025 and LHJMMB_10180 and LHJMMB_10120 and LHJMMB_15835 and LHJMMB_06200 and LHJMMB_12185 and LHJMMB_13215 and LHJMMB_08540 and LHJMMB_08465 and LHJMMB_08515 and LHJMMB_05565 and LHJMMB_08495 and LHJMMB_08590 and LHJMMB_10185 and LHJMMB_08605 and LHJMMB_08490 and LHJMMB_00775 and LHJMMB_01795 and LHJMMB_10045 and LHJMMB_16280 and LHJMMB_08455 and LHJMMB_01180 and LHJMMB_08535 and LHJMMB_05530 and LHJMMB_10190 and LHJMMB_11655 and LHJMMB_00500 and LHJMMB_08480 and LHJMMB_06345 and LHJMMB_08430 and LHJMMB_08525 and LHJMMB_00780 and LHJMMB_00495 and LHJMMB_14725 and LHJMMB_08520 and LHJMMB_08485 and LHJMMB_07390 and LHJMMB_08460 and LHJMMB_11935 and LHJMMB_05555 and LHJMMB_14665 and LHJMMB_08580 and LHJMMB_08560 and LHJMMB_08500 and LHJMMB_08440 and LHJMMB_01750 and LHJMMB_02185 and LHJMMB_08595 and LHJMMB_08550 and LHJMMB_08680 and LHJMMB_14660 and LHJMMB_08505 and LHJMMB_08555 and LHJMMB_14670 and LHJMMB_08545 and LHJMMB_05560 and LHJMMB_07360 and LHJMMB_15720 and LHJMMB_05710 and LHJMMB_08585 and LHJMMB_08475 and LHJMMB_08470 and LHJMMB_08445 and LHJMMB_07170 and LHJMMB_12210 and LHJMMB_01865 and LHJMMB_08510 and LHJMMB_08220 and LHJMMB_05665 and LHJMMB_10050 and LHJMMB_12255 and LHJMMB_10175

20. methionyl aminopeptidase
   H2O + ala-L-glu-L <-> L-Glutamate + L-Alanine  (cytosol)
   Genes: LHJMMB_08570

21. methionyl aminopeptidase
   H2O + ala-L-Thr-L <-> L-Alanine + L-Threonine  (cytosol)
   Genes: LHJMMB_08570

22. aminopeptidase, EC 3.4.13.18
   H2O + ala-L-asp-L <-> L-Alanine + L-Aspartate  (cytosol)
   Genes: LHJMMB_08570

23. aminopeptidase, EC 3.4.13.18
   H2O + Ala-His <-> L-Alanine + L-Histidine  (cytosol)
   Genes: LHJMMB_08570

24. methionyl aminopeptidase
   H2O + H+ + met-L-ala-L <-> L-Alanine + L-Methionine  (cytosol)
   Genes: LHJMMB_08570

25. aminopeptidase, EC 3.4.13.18
   H2O + Gly-Met <-> Glycine + L-Methionine  (cytosol)
   Genes: LHJMMB_08570

26. Gly-Leu aminopeptidase, EC 3.4.11.2
   H2O + Gly-Leu <-> Glycine + L-Leucine  (cytosol)
   Genes: LHJMMB_08570

27. methionyl aminopeptidase
   H2O + gly-asn-L <-> Glycine + L-Asparagine  (cytosol)
   Genes: LHJMMB_08570

28. 7-mercaptoheptanoate synthase
   7-oxoheptanoic acid + NADH + H+ + L-Cysteine -> 7-mercaptoheptanoic acid + NAD + L-Serine  (cytosol)

29. isohexadecanoyl-CDPdiacylglycerol-serine O-phosphatidyltransferase, EC 2.7.8.8
   L-Serine + CDP-1,2-diisohexadecanoylglycerol -> CMP + 2 H+ + Diisohexadecanoylphosphatidylserine  (cytosol)
   Genes: LHJMMB_11730

30. isohexadecanoyl-phosphatidylserine decarboxylase, EC 4.1.1.65
   2 H+ + Diisohexadecanoylphosphatidylserine -> CO2 + Diisohexadecanoylphosphatidylethanolamine  (cytosol)
   Genes: LHJMMB_12280

31. isotetradecanoyl-CDPdiacylglycerol-serine O-phosphatidyltransferase, EC 2.7.8.8
   L-Serine + CDP-1,2-diisotetradecanoylglycerol -> CMP + 2 H+ + Diisotetradecanoylphosphatidylserine  (cytosol)
   Genes: LHJMMB_11730

32. isotetradecanoyl-phosphatidylserine decarboxylase, EC 4.1.1.65
   2 H+ + Diisotetradecanoylphosphatidylserine -> CO2 + Diisotetradecanoylphosphatidylethanolamine  (cytosol)
   Genes: LHJMMB_12280

33. Phosphatidylserine syntase (n-C14:0), EC 2.7.8.8
   L-Serine + CDP-1,2-ditetradecanoylglycerol -> CMP + 2 H+ + phosphatidylserine ditetradecanoyl  (cytosol)
   Genes: LHJMMB_11730

34. Phosphatidylserine decarboxylase (n-C14:0), EC 4.1.1.65
   2 H+ + phosphatidylserine ditetradecanoyl -> CO2 + phosphatidylethanolamine ditetradecanoyl  (cytosol)
   Genes: LHJMMB_12280

35. Phosphatidylserine syntase (n-C16:1), EC 2.7.8.8
   L-Serine + CDP-1,2-dihexadec-9-enoylglycerol -> CMP + 2 H+ + phosphatidylserine dihexadec-9-enoyl  (cytosol)
   Genes: LHJMMB_11730

36. Phosphatidylserine decarboxylase (n-C16:1), EC 4.1.1.65
   2 H+ + phosphatidylserine dihexadec-9-enoyl -> CO2 + phosphatidylethanolamine dihexadec-9enoyl  (cytosol)
   Genes: LHJMMB_12280

37. anteisopentadecanoyl-CDPdiacylglycerol-serine O-phosphatidyltransferase, EC 2.7.8.8
   L-Serine + CDP-1,2-dianteisopentadecanoylglycerol -> CMP + 2 H+ + Dianteisopentadecanoylphosphatidylserine  (cytosol)
   Genes: LHJMMB_11730

38. anteisopentadecanoyl-phosphatidylserine decarboxylase, EC 4.1.1.65
   2 H+ + Dianteisopentadecanoylphosphatidylserine -> CO2 + Dianteisopentadecanoylphosphatidylethanolamine  (cytosol)
   Genes: LHJMMB_12280

39. anteisoheptadecanoyl-CDPdiacylglycerol-serine O-phosphatidyltransferase, EC 2.7.8.8
   L-Serine + CDP-1,2-dianteisoheptadecanoylglycerol -> CMP + 2 H+ + Dianteisoheptadecanoylphosphatidylserine  (cytosol)
   Genes: LHJMMB_11730

40. anteisoheptadecanoyl-phosphatidylserine decarboxylase, EC 4.1.1.65
   2 H+ + Dianteisoheptadecanoylphosphatidylserine -> CO2 + Dianteisoheptadecanoylphosphatidylethanolamine  (cytosol)
   Genes: LHJMMB_12280

41. Phosphatidylserine syntase (n-C18:0), EC 2.7.8.8
   L-Serine + CDP-1,2-dioctadecanoylglycerol -> CMP + 2 H+ + phosphatidylserine dioctadecanoyl  (cytosol)
   Genes: LHJMMB_11730

42. Phosphatidylserine decarboxylase (n-C18:0), EC 4.1.1.65
   2 H+ + phosphatidylserine dioctadecanoyl -> CO2 + phosphatidylethanolamine dioctadecanoyl  (cytosol)
   Genes: LHJMMB_12280

43. Phosphatidylserine syntase (n-C12:0), EC 2.7.8.8
   L-Serine + CDP-1,2-didodecanoylglycerol -> CMP + 2 H+ + phosphatidylserine didodecanoyl  (cytosol)
   Genes: LHJMMB_11730

44. Phosphatidylserine decarboxylase (n-C12:0), EC 4.1.1.65
   2 H+ + phosphatidylserine didodecanoyl -> CO2 + phosphatidylethanolamine didodecanoyl  (cytosol)
   Genes: LHJMMB_12280

45. isopentadecanoyl-CDPdiacylglycerol-serine O-phosphatidyltransferase, EC 2.7.8.8
   L-Serine + CDP-1,2-diisopentadecanoylglycerol -> CMP + 2 H+ + Diisopentadecanoylphosphatidylserine  (cytosol)
   Genes: LHJMMB_11730

46. isopentadecanoyl-phosphatidylserine decarboxylase, EC 4.1.1.65
   2 H+ + Diisopentadecanoylphosphatidylserine -> CO2 + Diisopentadecanoylphosphatidylethanolamine  (cytosol)
   Genes: LHJMMB_12280

47. isoheptadecanoyl-CDPdiacylglycerol-serine O-phosphatidyltransferase, EC 2.7.8.8
   L-Serine + CDP-1,2-diisoheptadecanoylglycerol -> CMP + 2 H+ + Diisoheptadecanoylphosphatidylserine  (cytosol)
   Genes: LHJMMB_11730

48. isoheptadecanoyl-phosphatidylserine decarboxylase, EC 4.1.1.65
   2 H+ + Diisoheptadecanoylphosphatidylserine -> CO2 + Diisoheptadecanoylphosphatidylethanolamine  (cytosol)
   Genes: LHJMMB_12280

49. Phosphatidylserine syntase (n-C18:1), EC 2.7.8.8
   L-Serine + CDP-1,2-dioctadec-11-enoylglycerol -> CMP + 2 H+ + phosphatidylserine dioctadec-11-enoyl  (cytosol)
   Genes: LHJMMB_11730

50. Phosphatidylserine decarboxylase (n-C18:1), EC 4.1.1.65
   2 H+ + phosphatidylserine dioctadec-11-enoyl -> CO2 + phosphatidylethanolamine dioctadec-11-enoyl  (cytosol)
   Genes: LHJMMB_12280

51. Glycerophosphodiester phosphodiesterase (Glycerophosphoserine), EC 3.1.4.46
   H2O + Glycerophosphoserine <-> L-Serine + H+ + Glycerol-3-phosphate  (cytosol)
   Genes: LHJMMB_03130 or LHJMMB_03145 or LHJMMB_09925 or LHJMMB_10425 or LHJMMB_11445 or LHJMMB_12040 or LHJMMB_12690 or LHJMMB_15355 or LHJMMB_15380 or LHJMMB_15415

52. Phosphatidylserine syntase (n-C14:1), EC 2.7.8.8
   L-Serine + CDP-1,2-ditetradec-7-enoylglycerol -> CMP + 2 H+ + phosphatidylserine ditetradec-7-enoyl  (cytosol)
   Genes: LHJMMB_11730

53. Phosphatidylserine decarboxylase (n-C14:1), EC 4.1.1.65
   2 H+ + phosphatidylserine ditetradec-7-enoyl -> CO2 + phosphatidylethanolamine ditetradec-7-enoyl  (cytosol)
   Genes: LHJMMB_12280

54. Phosphatidylserine syntase (n-C16:0), EC 2.7.8.8
   L-Serine + CDP-1,2-dihexadecanoylglycerol -> CMP + 2 H+ + phosphatidylserine dihexadecanoyl  (cytosol)
   Genes: LHJMMB_11730

55. Phosphatidylserine decarboxylase (n-C16:0), EC 4.1.1.65
   2 H+ + phosphatidylserine dihexadecanoyl -> CO2 + phosphatidylethanolamine dihexadecanoyl  (cytosol)
   Genes: LHJMMB_12280

56. apolipoprotein N-acyltransferase (phosphatidylethanolamine, periplasm)
   applipoprotein + phosphatidylethanolamine dihexadecanoyl <-> H+ + Lipoprotein + 2-Acyl-sn-glycero-3-phosphoethanolamine (n-C16:0)  (cytosol)
   Genes: LHJMMB_06510

57. apolipoprotein N-acyltransferase (phosphatidylglycerol, periplasm)
   applipoprotein + Phosphatidylglycerol dihexadecanoyl <-> H+ + Lipoprotein + 2-Acyl-sn-glycero-3-phosphoglycerol hexadecanoyl  (cytosol)
   Genes: LHJMMB_06510

58. glycerol-3-phosphate acyltransferase (C16:0), EC 2.3.1.15
   2 H+ + Glycerol-3-phosphate + Palmitoyl-ACP -> ACP + 1-hexadecanoyl-sn-glycerol 3-phosphate  (cytosol)
   Genes: LHJMMB_01270 or LHJMMB_07640 or LHJMMB_07670

59. Glycerol 1,2-cyclic phosphate 2-glycerophosphohydrolase, EC 3.1.4.42
   H+ + Glycerol-3-phosphate -> H2O + Glycerol 1,2-cyclic phosphate  (cytosol)

60. Glycerol 1,2-cyclic phosphate 2-glycerophosphohydrolase, EC 3.1.4.42
   Glycerol 1,2-cyclic phosphate + H2O -> DL-Glyceryl 1-phosphate  (cytosol)

61. succinate dehyrdogenase
   FADH2 + Ubiquinone-8 -> FAD + H+ + Ubiquinol-8  (cytosol)
   Genes: LHJMMB_11130 and LHJMMB_11125

62. 1-tetradecanoyl-sn-glycerol 3-phosphate O-acyltransferase (n-C14:0), EC 2.3.1.51
   H+ + Myristoyl-ACP + 1-tetradecanoyl-sn-glycerol 3-phosphate -> ACP + 1,2-ditetradecanoyl-sn-glycerol 3-phosphate  (cytosol)
   Genes: LHJMMB_14345

63. CDP-diacylglycerol synthetase (n-C14:0), EC 2.7.7.41
   CTP + 1,2-ditetradecanoyl-sn-glycerol 3-phosphate -> PPi + H+ + CDP-1,2-ditetradecanoylglycerol  (cytosol)
   Genes: LHJMMB_12275

64. Lactose galactohydrolase, EC 3.2.1.108, 3.2.1.23
   H2O + LACT <-> D-Glucose + Galactose  (cytosol)
   Genes: LHJMMB_01735 or LHJMMB_01840 or LHJMMB_06230 or LHJMMB_06925 or LHJMMB_09190 or LHJMMB_09210 or LHJMMB_09215 or LHJMMB_11650 or LHJMMB_13070

65. Maltodextrin glucosidase (maltopentaose)
   H2O + Maltopentaose <-> D-Glucose + Maltotetraose  (cytosol)
   Genes: LHJMMB_12605

66. Maltodextrin glucosidase (maltohexaose)
   H2O + Maltohexaose <-> D-Glucose + Maltopentaose  (cytosol)
   Genes: LHJMMB_12605

67. D-glucose aldose-ketose-isomerase, EC 5.3.1.5
   D-Glucose <-> D-Fructose  (cytosol)
   Genes: LHJMMB_13195

68. ATP:D-fructose 6-phosphotransferase, EC 2.7.1.1, 2.7.1.4
   ATP + D-Fructose -> ADP + H+ + D-fructose-6-phosphate  (cytosol)
   Genes: LHJMMB_11985 or LHJMMB_15995

69. D-Mannitol-1-phosphate:NAD+ 5-oxidoreductase, EC 1.1.1.17
   NAD + D-mannitol-1-phosphate <-> NADH + H+ + D-fructose-6-phosphate  (cytosol)
   Genes: LHJMMB_15410

70. D-mannose-6-phosphate aldose-ketose-isomerase, EC 5.3.1.8
   D-mannose-6-phosphate <-> D-fructose-6-phosphate  (cytosol)
   Genes: LHJMMB_12750 or LHJMMB_12750

71. D-glucose-6-phosphate aldose-ketose-isomerase, EC 5.3.1.9
   D-glucose-6-phosphate <-> D-fructose-6-phosphate  (cytosol)
   Genes: LHJMMB_09825

72. beta-glucosidase (methyl-alpha-D-glucoside), EC 3.2.1.21
   H2O + alpha-Methyl-D-glucoside <-> D-Glucose + Methanol  (cytosol)
   Genes: LHJMMB_00385 or LHJMMB_05295 or LHJMMB_05310 or LHJMMB_05315 or LHJMMB_07900 or LHJMMB_07985 or LHJMMB_11675 or LHJMMB_13225

73. beta-glucosidase, EC 3.2.1.21
   H2O + beta-Methylglucoside <-> D-Glucose + Methanol  (cytosol)
   Genes: LHJMMB_00385 or LHJMMB_05295 or LHJMMB_05310 or LHJMMB_05315 or LHJMMB_07900 or LHJMMB_07985 or LHJMMB_11675 or LHJMMB_13225

74. Amylomaltase (maltohexaose), EC 2.4.1.25
   Maltose + Maltohexaose <-> D-Glucose + Maltoheptaose  (cytosol)
   Genes: LHJMMB_09650 or LHJMMB_11710

75. Maltodextrin phosphorylase (maltopentaose)
   Phosphate + Maltopentaose <-> Glucose-1-phosphate + Maltotetraose  (cytosol)
   Genes: LHJMMB_06110

76. 1,4-alpha-glucan-branching enzyme
   Phosphate + Glycogen <-> Glucose-1-phosphate + glycogen(n-1)  (cytosol)
   Genes: LHJMMB_06110

77. Maltodextrin phosphorylase (maltohexaose)
   Phosphate + Maltohexaose <-> Glucose-1-phosphate + Maltopentaose  (cytosol)
   Genes: LHJMMB_06110

78. diacylglycerol kinase (n-C14:1), EC 2.7.1.107
   ATP + 1,2-Diacyl-sn-glycerol ditetradec-7-enoyl -> ADP + 1,2-ditetradec-7-enoyl-sn-glycerol 3-phosphate  (cytosol)
   Genes: LHJMMB_10450

79. CDP-diacylglycerol synthetase (n-C14:1), EC 2.7.7.41
   CTP + 1,2-ditetradec-7-enoyl-sn-glycerol 3-phosphate -> PPi + H+ + CDP-1,2-ditetradec-7-enoylglycerol  (cytosol)
   Genes: LHJMMB_12275

80. anteisoheptadecanoyl-Diacylglycerol kinase, EC 2.7.1.107
   ATP + 1,2-Dianteisoheptadecanoyl-sn-glycerol <-> ADP + 1,2-dianteisoheptadecanoyl-sn-glycerol 3-phosphate  (cytosol)
   Genes: LHJMMB_10450

81. anteisoheptadecanoyl-phosphatidate cytidylyltransferase, EC 2.7.7.41
   CTP + 1,2-dianteisoheptadecanoyl-sn-glycerol 3-phosphate -> PPi + H+ + CDP-1,2-dianteisoheptadecanoylglycerol  (cytosol)
   Genes: LHJMMB_12275

82. 6-methyl-trans-oct-2-enoyl-ACP:NAD+ oxidoreductase (A-specific), EC 1.3.1.0
   NADH + H+ + 6-methyl-trans-oct-2-enoyl-ACP -> NAD + 6-methyl-octanoyl-ACP  (cytosol)
   Genes: LHJMMB_10240

83. Glycerophosphodiester phosphodiesterase (Glycerophosphoglycerol), EC 3.1.4.46
   H2O + Glycerophosphoglycerol -> H+ + Glycerol-3-phosphate + Glycerol  (cytosol)
   Genes: LHJMMB_03130 or LHJMMB_03145 or LHJMMB_09925 or LHJMMB_10425 or LHJMMB_11445 or LHJMMB_12040 or LHJMMB_12690 or LHJMMB_15355 or LHJMMB_15380 or LHJMMB_15415

84. 12-methyl-trans-tetra-dec-2-enoyl-ACP:NAD+ oxidoreductase (A-specific), EC 1.3.1.0
   NADH + H+ + 12-methyl-trans-tetra-dec-2-enoyl-ACP -> NAD + 12-methyl-tetra-decanoyl-ACP  (cytosol)
   Genes: LHJMMB_10240

85. 13-methyl-3-oxo-tetra-decanoyl-ACP:NADP+ oxidoreductase, EC 1.1.1.0
   NADPH + H+ + 13-methyl-3-oxo-tetra-decanoyl-ACP <-> NADP + 13-methyl-3-hydroxy-tetra-decanoyl-ACP  (cytosol)
   Genes: LHJMMB_15305

86. ATP:L-selenomethione S-adenosyltransferase, EC 2.5.1.6
   H2O + ATP + Selenomethionine -> Phosphate + PPi + H+ + Se-Adenosylselenomethionine  (cytosol)
   Genes: LHJMMB_01970

87. 8-methyl-3-oxo-nonanoyl-ACP:NADP+ oxidoreductase, EC 1.1.1.0
   NADPH + H+ + 8-methyl-3-oxo-nonanoyl-ACP <-> NADP + 8-methyl-3-hydroxy-nonanoyl-ACP  (cytosol)
   Genes: LHJMMB_15305

88. NAD kinase (dTTP), EC 2.7.1.23
   NAD + TTP -> NADP + H+ + dTDP  (cytosol)
   Genes: LHJMMB_09765

89. methionyl aminopeptidase
   H2O + gly-pro-L -> Glycine + L-Proline  (cytosol)
   Genes: LHJMMB_08570

90. FACOAL150(anteiso), EC 6.2.1.3
   ATP + CoA + fa4 -> PPi + AMP + fa4coa  (cytosol)
   Genes: LHJMMB_01845 or LHJMMB_13100 or LHJMMB_15870

91. N-Acetyl-D-glucosamine(anhydrous)N-Acetylmuramyl-tetrapeptide beta -1,4-N-acetylglucosaminidase
   H2O + N-Acetyl-D-glucosamine(anhydrous)N-Acetylmuramyl-tetrapeptide <-> N-Acetyl-D-glucosamine + 1,6-anhydrous-N-Acetylmuramyl-tetrapeptide  (cytosol)
   Genes: LHJMMB_05305 or LHJMMB_15820

92. anhydrous-N-Acetylmuramyl-tetrapeptide amidase
   H2O + 1,6-anhydrous-N-Acetylmuramyl-tetrapeptide <-> L-alanine-D-glutamate-meso-2,6-diaminoheptanedioate-D-alanine + 1,6-anhydrous-N-Acetylmuramate  (cytosol)
   Genes: LHJMMB_01635 or LHJMMB_13515

93. N-Acetyl-D-glucosamine(anhydrous)N-Acetylmuramyl-tetrapeptide amidase
   H2O + N-Acetyl-D-glucosamine(anhydrous)N-Acetylmuramyl-tetrapeptide <-> L-alanine-D-glutamate-meso-2,6-diaminoheptanedioate-D-alanine + N-Acetyl-D-glucosamine(anhydrous)N-Acetylmuramic acid  (cytosol)
   Genes: LHJMMB_01635 or LHJMMB_13515

94. N-Acetyl-D-glucosamine(anhydrous)N-Acetylmuramyl-tripeptide amidase
   H2O + N-Acetyl-D-glucosamine(anhydrous)N-Acetylmuramyl-tripeptide <-> L-alanine-D-glutamate-meso-2,6-diaminoheptanedioate + N-Acetyl-D-glucosamine(anhydrous)N-Acetylmuramic acid  (cytosol)
   Genes: LHJMMB_01635 or LHJMMB_13515

95. anhydrous-N-Acetylmuramyl-tripeptide amidase
   H2O + 1,6-anhydrous-N-Acetylmuramyl-tripeptide <-> L-alanine-D-glutamate-meso-2,6-diaminoheptanedioate + 1,6-anhydrous-N-Acetylmuramate  (cytosol)
   Genes: LHJMMB_01635 or LHJMMB_13515

96. isopentadecanoyl-Diacylglycerol kinase, EC 2.7.1.107
   ATP + 1,2-Diisopentadecanoyl-sn-glycerol <-> ADP + 1,2-diisopentadecanoyl-sn-glycerol 3-phosphate  (cytosol)
   Genes: LHJMMB_10450

97. isopentadecanoyl-phosphatidate cytidylyltransferase, EC 2.7.7.41
   CTP + 1,2-diisopentadecanoyl-sn-glycerol 3-phosphate -> PPi + H+ + CDP-1,2-diisopentadecanoylglycerol  (cytosol)
   Genes: LHJMMB_12275

98. 8-methyl-trans-dec-2-enoyl-ACP:NAD+ oxidoreductase (A-specific), EC 1.3.1.0
   NADH + H+ + 8-methyl-trans-dec-2-enoyl-ACP -> NAD + 8-methyl-decanoyl-ACP  (cytosol)
   Genes: LHJMMB_10240

99. diacylglycerol kinase (n-C18:1), EC 2.7.1.107
   ATP + 1,2-Diacyl-sn-glycerol dioctadec-11-enoyl <-> ADP + 1,2-dioctadec-11-enoyl-sn-glycerol 3-phosphate  (cytosol)
   Genes: LHJMMB_10450

100. CDP-diacylglycerol synthetase (n-C18:1), EC 2.7.7.41
   CTP + 1,2-dioctadec-11-enoyl-sn-glycerol 3-phosphate -> PPi + H+ + CDP-1,2-dioctadec-11-enoylglycerol  (cytosol)
   Genes: LHJMMB_12275

101. diacylglycerol kinase (n-C16:0), EC 2.7.1.107
   ATP + 1,2-Diacyl-sn-glycerol dihexadecanoyl -> ADP + 1,2-dihexadecanoyl-sn-glycerol 3-phosphate  (cytosol)
   Genes: LHJMMB_10450

102. CDP-diacylglycerol synthetase (n-C16:0), EC 2.7.7.41
   CTP + 1,2-dihexadecanoyl-sn-glycerol 3-phosphate -> PPi + H+ + CDP-1,2-dihexadecanoylglycerol  (cytosol)
   Genes: LHJMMB_12275

103. 14-methyl-trans-pentadec-2-enoyl-ACP:NAD+ oxidoreductase (A-specific), EC 1.3.1.0
   NADH + H+ + 14-methyl-trans-pentadec-2-enoyl-ACP -> NAD + 14-methyl-pentadecanoyl-ACP  (cytosol)
   Genes: LHJMMB_10240

104. 4-methyl-3-oxo-pentanoyl-ACP:NADP+ oxidoreductase, EC 1.1.1.0
   NADPH + H+ + 4-methyl-3-oxo-pentanoyl-ACP <-> NADP + 4-methyl-3-hydroxy-pentanoyl-ACP  (cytosol)
   Genes: LHJMMB_15305

105. 13-methyl-trans-tetra-dec-2-enoyl-ACP:NAD+ oxidoreductase (A-specific), EC 1.3.1.0
   NADH + H+ + 13-methyl-trans-tetra-dec-2-enoyl-ACP -> NAD + 13-methyl-tetra-decanoyl-ACP  (cytosol)
   Genes: LHJMMB_10240

106. 10-methyl-3-oxo-undecanoyl-ACP:NADP+ oxidoreductase, EC 1.1.1.0
   NADPH + H+ + 10-methyl-3-oxo-undecanoyl-ACP <-> NADP + 10-methyl-3-hydroxy-undecanoyl-ACP  (cytosol)
   Genes: LHJMMB_15305

107. 5-methyl-3-oxo-hexanoyl-ACP:NADP+ oxidoreductase, EC 1.1.1.0
   NADPH + H+ + 5-methyl-3-oxo-hexanoyl-ACP <-> NADP + 5-methyl-3-hydroxy-hexanoyl-ACP  (cytosol)
   Genes: LHJMMB_15305

108. 5-methyl-3-hydroxy-hexanoyl-ACP hydro-lyase, EC 4.2.1.0
   5-methyl-3-hydroxy-hexanoyl-ACP <-> H2O + 5-methyl-trans-hex-2-enoyl-ACP  (cytosol)
   Genes: LHJMMB_00420

109. 5-methyl-trans-hex-2-enoyl-ACP:NAD+ oxidoreductase (A-specific), EC 1.3.1.0
   NADH + H+ + 5-methyl-trans-hex-2-enoyl-ACP -> NAD + 5-methyl-hexanoyl-ACP  (cytosol)
   Genes: LHJMMB_10240

110. 10-methyl-trans-undec-2-enoyl-ACP:NAD+ oxidoreductase (A-specific), EC 1.3.1.0
   NADH + H+ + 10-methyl-trans-undec-2-enoyl-ACP -> NAD + 10-methyl-undecanoyl-ACP  (cytosol)
   Genes: LHJMMB_10240

111. 6-methyl-trans-hept-2-enoyl-ACP:NAD+ oxidoreductase (A-specific), EC 1.3.1.0
   NADH + H+ + 6-methyl-trans-hept-2-enoyl-ACP -> NAD + 6-methyl-heptanoyl-ACP  (cytosol)
   Genes: LHJMMB_10240

112. guanylate kinase (GMP:dATP)
   H+ + dATP + GMP <-> GDP + dADP  (cytosol)
   Genes: LHJMMB_16335

113. 3-hydroxyacyl-[acyl-carrier-protein] dehydratase (n-C12:1), EC 4.2.1.61
   (R)-3-hydroxy-cis-dodec-5-enoyl-[acyl-carrier protein] <-> H2O + trans-3-cis-5-dodecenoyl-[acyl-carrier protein]  (cytosol)
   Genes: LHJMMB_00420

114. 7-methyl-3-oxo-octanoyl-ACP:NADP+ oxidoreductase, EC 1.1.1.0
   NADPH + H+ + 7-methyl-3-oxo-octanoyl-ACP <-> NADP + 7-methyl-3-hydroxy-octanoyl-ACP  (cytosol)
   Genes: LHJMMB_15305

115. 7-methyl-3-hydroxy-octanoyl-ACP hydro-lyase, EC 4.2.1.0
   7-methyl-3-hydroxy-octanoyl-ACP <-> H2O + 7-methyl-trans-oct-2-enoyl-ACP  (cytosol)
   Genes: LHJMMB_00420